2702.462 (emmamglass/bacterialvaginosis_interactions): Selenocompound metabolism
Organism: Gardnerella vaginalis
4 reactions and 11 genes.
The model file names no subsystems; reactions are grouped by the subsystem or pathway that their identifiers have in BiGG, VMH, KEGG or MetaCyc, so a group may be only a fragment of its pathway.
Identifiers like rpe:RPE_1761 are KEGG genes, often of other species, which seem to stand in for this genome's matching genes.

reaction | equation | compartment | EC | gene rule | PMID
rxn23129_c: ATP:selenate adenylyltransferase | Selenate + ATP <-> PPi + Adenylylselenate | cytosol | 2.7.7.4 | rpe:RPE_1761 or abq:ABAZ39_06030 or pmob:HG718_01310 or gak:X907_0578 or azt:TSH58p_03810 | -
rxn32752_c: Hydrogen selenide:NADP+ oxidoreductase | Selenite + 3 NADPH + 4 H+ <-> Selenide + 3 H2O + 3 NADP | cytosol | 1.8.1.-, 1.8.1.9 | fll:EI427_00450 or paek:D3873_09615 or gva:HMPREF0424_0054 or mter:4434518_02166 | -
rxn16213_c: methaneselenol:NADP+ oxidoreductase | Methylselenic acid + 2 NADPH + 3 H+ <-> Methaneselenol + 2 H2O + 2 NADP | cytosol | 1.8.1.9 | fll:EI427_00450 or paek:D3873_09615 or gva:HMPREF0424_0054 or mter:4434518_02166 | -
rxn16206_c: 5-methyltetrahydropteroyltri-L-glutamate:L-selenohomocysteine Se-methyltransferase | 5-Methyltetrahydropteroyltri-L-glutamate + Selenohomocysteine <-> Tetrahydropteroyltri-L-glutamate + Selenomethionine | cytosol | 2.1.1.13, 2.1.1.14 | daa:AKL17_2636 or gva:HMPREF0424_0934 | -

Genes: rpe:RPE_1761, abq:ABAZ39_06030, pmob:HG718_01310, gak:X907_0578, azt:TSH58p_03810, fll:EI427_00450, paek:D3873_09615, gva:HMPREF0424_0054, mter:4434518_02166, daa:AKL17_2636, gva:HMPREF0424_0934